Reactions with no subsystem in Komagataella phaffii GS115 (part 116 of 129)
Subsystem of modelPP_Amylase (edkerk/pcSecYeastSpecies), a genome-scale metabolic model of Komagataella phaffii GS115. It holds 18092 reactions and 849 genes.

17101. r_PAS_chr1-1_0036_peptide_translation
   2130 H2O + 1065 ATP + 1065 GTP + 12 L-Tyrosyl-tRNA(Tyr) + 47 L-Alanyl-tRNA(Ala) + 21 L-Arginyl-tRNA(Arg) + 22 L-Asparaginyl-tRNA(Asn) + 2 L-Cysteinyl-tRNA(Cys) + 18 L-Glutaminyl-tRNA(Gln) + 36 Glycyl-tRNA(Gly) + 8 L-Histidyl-tRNA(His) + 40 L-Isoleucyl-tRNA(Ile) + 44 L-Leucyl-tRNA(Leu) + 35 L-Lysine-tRNA (Lys) + 3 L-Methionyl-tRNA (Met) + 23 L-Phenylalanyl-tRNA(Phe) + 19 L-Prolyl-tRNA(Pro) + 38 L-Seryl-tRNA(Ser) + 35 L-Threonyl-tRNA(Thr) + 46 L-Valyl-tRNA(Val) + 33 L-Aspartyl-tRNA(Asp) + 50 L-Glutamyl-tRNA(Glu) -> 2130 H+ + 2130 Phosphate + 1065 ADP + 1065 GDP + 12 tRNA(Tyr) + 47 tRNA(Ala) + 21 tRNA(Arg) + 22 tRNA(Asn) + 2 tRNA(Cys) + 18 tRNA(Gln) + 36 tRNA(Gly) + 8 tRNA(His) + 40 tRNA(Ile) + 44 tRNA(Leu) + 35 tRNA(Lys) + 3 tRNA(Met) + 23 tRNA(Phe) + 19 tRNA(Pro) + 38 tRNA(Ser) + 35 tRNA(Thr) + 46 tRNA(Val) + 33 tRNA(Asp) + 50 tRNA (Glu) + PAS_chr1-1_0036_peptide  (cytoplasm)

17102. r_PAS_chr1-1_0048_peptide_translation
   2982 H2O + 1491 ATP + 1491 GTP + 26 L-Tyrosyl-tRNA(Tyr) + 52 L-Alanyl-tRNA(Ala) + 33 L-Arginyl-tRNA(Arg) + 24 L-Asparaginyl-tRNA(Asn) + 15 L-Cysteinyl-tRNA(Cys) + 47 L-Glutaminyl-tRNA(Gln) + 39 Glycyl-tRNA(Gly) + 15 L-Histidyl-tRNA(His) + 47 L-Isoleucyl-tRNA(Ile) + 80 L-Leucyl-tRNA(Leu) + 41 L-Lysine-tRNA (Lys) + 16 L-Methionyl-tRNA (Met) + 43 L-Phenylalanyl-tRNA(Phe) + 30 L-Prolyl-tRNA(Pro) + 61 L-Seryl-tRNA(Ser) + 45 L-Threonyl-tRNA(Thr) + 5 L-Tryptophanyl-tRNA(Trp) + 44 L-Valyl-tRNA(Val) + 40 L-Aspartyl-tRNA(Asp) + 42 L-Glutamyl-tRNA(Glu) -> 2982 H+ + 2982 Phosphate + 1491 ADP + 1491 GDP + 26 tRNA(Tyr) + 52 tRNA(Ala) + 33 tRNA(Arg) + 24 tRNA(Asn) + 15 tRNA(Cys) + 47 tRNA(Gln) + 39 tRNA(Gly) + 15 tRNA(His) + 47 tRNA(Ile) + 80 tRNA(Leu) + 41 tRNA(Lys) + 16 tRNA(Met) + 43 tRNA(Phe) + 30 tRNA(Pro) + 61 tRNA(Ser) + 45 tRNA(Thr) + 5 tRNA(Trp) + 44 tRNA(Val) + 40 tRNA(Asp) + 42 tRNA (Glu) + PAS_chr1-1_0048_peptide  (cytoplasm)

17103. r_PAS_chr1-1_0084_peptide_translation
   2122 H2O + 1061 ATP + 1061 GTP + 15 L-Tyrosyl-tRNA(Tyr) + 21 L-Alanyl-tRNA(Ala) + 19 L-Arginyl-tRNA(Arg) + 19 L-Asparaginyl-tRNA(Asn) + 4 L-Cysteinyl-tRNA(Cys) + 29 L-Glutaminyl-tRNA(Gln) + 19 Glycyl-tRNA(Gly) + 14 L-Histidyl-tRNA(His) + 41 L-Isoleucyl-tRNA(Ile) + 55 L-Leucyl-tRNA(Leu) + 37 L-Lysine-tRNA (Lys) + 6 L-Methionyl-tRNA (Met) + 34 L-Phenylalanyl-tRNA(Phe) + 30 L-Prolyl-tRNA(Pro) + 45 L-Seryl-tRNA(Ser) + 26 L-Threonyl-tRNA(Thr) + 6 L-Tryptophanyl-tRNA(Trp) + 26 L-Valyl-tRNA(Val) + 35 L-Aspartyl-tRNA(Asp) + 49 L-Glutamyl-tRNA(Glu) -> 2122 H+ + 2122 Phosphate + 1061 ADP + 1061 GDP + 15 tRNA(Tyr) + 21 tRNA(Ala) + 19 tRNA(Arg) + 19 tRNA(Asn) + 4 tRNA(Cys) + 29 tRNA(Gln) + 19 tRNA(Gly) + 14 tRNA(His) + 41 tRNA(Ile) + 55 tRNA(Leu) + 37 tRNA(Lys) + 6 tRNA(Met) + 34 tRNA(Phe) + 30 tRNA(Pro) + 45 tRNA(Ser) + 26 tRNA(Thr) + 6 tRNA(Trp) + 26 tRNA(Val) + 35 tRNA(Asp) + 49 tRNA (Glu) + PAS_chr1-1_0084_peptide  (cytoplasm)

17104. r_PAS_chr1-1_0123_peptide_translation
   3874 H2O + 1937 ATP + 1937 GTP + 43 L-Tyrosyl-tRNA(Tyr) + 65 L-Alanyl-tRNA(Ala) + 40 L-Arginyl-tRNA(Arg) + 32 L-Asparaginyl-tRNA(Asn) + 8 L-Cysteinyl-tRNA(Cys) + 23 L-Glutaminyl-tRNA(Gln) + 80 Glycyl-tRNA(Gly) + 26 L-Histidyl-tRNA(His) + 66 L-Isoleucyl-tRNA(Ile) + 118 L-Leucyl-tRNA(Leu) + 35 L-Lysine-tRNA (Lys) + 17 L-Methionyl-tRNA (Met) + 57 L-Phenylalanyl-tRNA(Phe) + 44 L-Prolyl-tRNA(Pro) + 75 L-Seryl-tRNA(Ser) + 57 L-Threonyl-tRNA(Thr) + 21 L-Tryptophanyl-tRNA(Trp) + 81 L-Valyl-tRNA(Val) + 42 L-Aspartyl-tRNA(Asp) + 38 L-Glutamyl-tRNA(Glu) -> 3874 H+ + 3874 Phosphate + 1937 ADP + 1937 GDP + 43 tRNA(Tyr) + 65 tRNA(Ala) + 40 tRNA(Arg) + 32 tRNA(Asn) + 8 tRNA(Cys) + 23 tRNA(Gln) + 80 tRNA(Gly) + 26 tRNA(His) + 66 tRNA(Ile) + 118 tRNA(Leu) + 35 tRNA(Lys) + 17 tRNA(Met) + 57 tRNA(Phe) + 44 tRNA(Pro) + 75 tRNA(Ser) + 57 tRNA(Thr) + 21 tRNA(Trp) + 81 tRNA(Val) + 42 tRNA(Asp) + 38 tRNA (Glu) + PAS_chr1-1_0123_peptide  (cytoplasm)

17105. r_PAS_chr1-1_0150_peptide_translation
   2278 H2O + 1139 ATP + 1139 GTP + 19 L-Tyrosyl-tRNA(Tyr) + 14 L-Alanyl-tRNA(Ala) + 16 L-Arginyl-tRNA(Arg) + 53 L-Asparaginyl-tRNA(Asn) + 5 L-Cysteinyl-tRNA(Cys) + 27 L-Glutaminyl-tRNA(Gln) + 16 Glycyl-tRNA(Gly) + 12 L-Histidyl-tRNA(His) + 40 L-Isoleucyl-tRNA(Ile) + 80 L-Leucyl-tRNA(Leu) + 41 L-Lysine-tRNA (Lys) + 13 L-Methionyl-tRNA (Met) + 26 L-Phenylalanyl-tRNA(Phe) + 22 L-Prolyl-tRNA(Pro) + 46 L-Seryl-tRNA(Ser) + 29 L-Threonyl-tRNA(Thr) + 3 L-Tryptophanyl-tRNA(Trp) + 36 L-Valyl-tRNA(Val) + 35 L-Aspartyl-tRNA(Asp) + 36 L-Glutamyl-tRNA(Glu) -> 2278 H+ + 2278 Phosphate + 1139 ADP + 1139 GDP + 19 tRNA(Tyr) + 14 tRNA(Ala) + 16 tRNA(Arg) + 53 tRNA(Asn) + 5 tRNA(Cys) + 27 tRNA(Gln) + 16 tRNA(Gly) + 12 tRNA(His) + 40 tRNA(Ile) + 80 tRNA(Leu) + 41 tRNA(Lys) + 13 tRNA(Met) + 26 tRNA(Phe) + 22 tRNA(Pro) + 46 tRNA(Ser) + 29 tRNA(Thr) + 3 tRNA(Trp) + 36 tRNA(Val) + 35 tRNA(Asp) + 36 tRNA (Glu) + PAS_chr1-1_0150_peptide  (cytoplasm)

17106. r_PAS_chr1-1_0180_peptide_translation
   766 H2O + 383 ATP + 383 GTP + 5 L-Tyrosyl-tRNA(Tyr) + 9 L-Alanyl-tRNA(Ala) + 10 L-Arginyl-tRNA(Arg) + 7 L-Asparaginyl-tRNA(Asn) + L-Cysteinyl-tRNA(Cys) + 7 L-Glutaminyl-tRNA(Gln) + 14 Glycyl-tRNA(Gly) + 5 L-Histidyl-tRNA(His) + 8 L-Isoleucyl-tRNA(Ile) + 29 L-Leucyl-tRNA(Leu) + 11 L-Lysine-tRNA (Lys) + 4 L-Methionyl-tRNA (Met) + 7 L-Phenylalanyl-tRNA(Phe) + 6 L-Prolyl-tRNA(Pro) + 9 L-Seryl-tRNA(Ser) + 12 L-Threonyl-tRNA(Thr) + 6 L-Tryptophanyl-tRNA(Trp) + 15 L-Valyl-tRNA(Val) + 11 L-Aspartyl-tRNA(Asp) + 15 L-Glutamyl-tRNA(Glu) -> 766 H+ + 766 Phosphate + 383 ADP + 383 GDP + 5 tRNA(Tyr) + 9 tRNA(Ala) + 10 tRNA(Arg) + 7 tRNA(Asn) + tRNA(Cys) + 7 tRNA(Gln) + 14 tRNA(Gly) + 5 tRNA(His) + 8 tRNA(Ile) + 29 tRNA(Leu) + 11 tRNA(Lys) + 4 tRNA(Met) + 7 tRNA(Phe) + 6 tRNA(Pro) + 9 tRNA(Ser) + 12 tRNA(Thr) + 6 tRNA(Trp) + 15 tRNA(Val) + 11 tRNA(Asp) + 15 tRNA (Glu) + PAS_chr1-1_0180_peptide  (cytoplasm)

17107. r_PAS_chr1-1_0181_peptide_translation
   3618 H2O + 1809 ATP + 1809 GTP + 35 L-Tyrosyl-tRNA(Tyr) + 74 L-Alanyl-tRNA(Ala) + 24 L-Arginyl-tRNA(Arg) + 46 L-Asparaginyl-tRNA(Asn) + 5 L-Cysteinyl-tRNA(Cys) + 21 L-Glutaminyl-tRNA(Gln) + 43 Glycyl-tRNA(Gly) + 18 L-Histidyl-tRNA(His) + 44 L-Isoleucyl-tRNA(Ile) + 85 L-Leucyl-tRNA(Leu) + 61 L-Lysine-tRNA (Lys) + 4 L-Methionyl-tRNA (Met) + 39 L-Phenylalanyl-tRNA(Phe) + 35 L-Prolyl-tRNA(Pro) + 80 L-Seryl-tRNA(Ser) + 47 L-Threonyl-tRNA(Thr) + 19 L-Tryptophanyl-tRNA(Trp) + 86 L-Valyl-tRNA(Val) + 70 L-Aspartyl-tRNA(Asp) + 68 L-Glutamyl-tRNA(Glu) -> 3618 H+ + 3618 Phosphate + 1809 ADP + 1809 GDP + 35 tRNA(Tyr) + 74 tRNA(Ala) + 24 tRNA(Arg) + 46 tRNA(Asn) + 5 tRNA(Cys) + 21 tRNA(Gln) + 43 tRNA(Gly) + 18 tRNA(His) + 44 tRNA(Ile) + 85 tRNA(Leu) + 61 tRNA(Lys) + 4 tRNA(Met) + 39 tRNA(Phe) + 35 tRNA(Pro) + 80 tRNA(Ser) + 47 tRNA(Thr) + 19 tRNA(Trp) + 86 tRNA(Val) + 70 tRNA(Asp) + 68 tRNA (Glu) + PAS_chr1-1_0181_peptide  (cytoplasm)

17108. r_PAS_chr1-1_0237_peptide_translation
   1494 H2O + 747 ATP + 747 GTP + 5 L-Tyrosyl-tRNA(Tyr) + 18 L-Alanyl-tRNA(Ala) + 13 L-Arginyl-tRNA(Arg) + 16 L-Asparaginyl-tRNA(Asn) + 6 L-Cysteinyl-tRNA(Cys) + 14 L-Glutaminyl-tRNA(Gln) + 21 Glycyl-tRNA(Gly) + 9 L-Histidyl-tRNA(His) + 28 L-Isoleucyl-tRNA(Ile) + 46 L-Leucyl-tRNA(Leu) + 26 L-Lysine-tRNA (Lys) + 6 L-Methionyl-tRNA (Met) + 17 L-Phenylalanyl-tRNA(Phe) + 14 L-Prolyl-tRNA(Pro) + 33 L-Seryl-tRNA(Ser) + 17 L-Threonyl-tRNA(Thr) + 2 L-Tryptophanyl-tRNA(Trp) + 23 L-Valyl-tRNA(Val) + 23 L-Aspartyl-tRNA(Asp) + 36 L-Glutamyl-tRNA(Glu) -> 1494 H+ + 1494 Phosphate + 747 ADP + 747 GDP + 5 tRNA(Tyr) + 18 tRNA(Ala) + 13 tRNA(Arg) + 16 tRNA(Asn) + 6 tRNA(Cys) + 14 tRNA(Gln) + 21 tRNA(Gly) + 9 tRNA(His) + 28 tRNA(Ile) + 46 tRNA(Leu) + 26 tRNA(Lys) + 6 tRNA(Met) + 17 tRNA(Phe) + 14 tRNA(Pro) + 33 tRNA(Ser) + 17 tRNA(Thr) + 2 tRNA(Trp) + 23 tRNA(Val) + 23 tRNA(Asp) + 36 tRNA (Glu) + PAS_chr1-1_0237_peptide  (cytoplasm)

17109. r_PAS_chr1-1_0294_peptide_translation
   4830 H2O + 2415 ATP + 2415 GTP + 41 L-Tyrosyl-tRNA(Tyr) + 86 L-Alanyl-tRNA(Ala) + 57 L-Arginyl-tRNA(Arg) + 53 L-Asparaginyl-tRNA(Asn) + 13 L-Cysteinyl-tRNA(Cys) + 61 L-Glutaminyl-tRNA(Gln) + 61 Glycyl-tRNA(Gly) + 27 L-Histidyl-tRNA(His) + 79 L-Isoleucyl-tRNA(Ile) + 121 L-Leucyl-tRNA(Leu) + 82 L-Lysine-tRNA (Lys) + 14 L-Methionyl-tRNA (Met) + 55 L-Phenylalanyl-tRNA(Phe) + 42 L-Prolyl-tRNA(Pro) + 81 L-Seryl-tRNA(Ser) + 72 L-Threonyl-tRNA(Thr) + 19 L-Tryptophanyl-tRNA(Trp) + 85 L-Valyl-tRNA(Val) + 78 L-Aspartyl-tRNA(Asp) + 80 L-Glutamyl-tRNA(Glu) -> 4830 H+ + 4830 Phosphate + 2415 ADP + 2415 GDP + 41 tRNA(Tyr) + 86 tRNA(Ala) + 57 tRNA(Arg) + 53 tRNA(Asn) + 13 tRNA(Cys) + 61 tRNA(Gln) + 61 tRNA(Gly) + 27 tRNA(His) + 79 tRNA(Ile) + 121 tRNA(Leu) + 82 tRNA(Lys) + 14 tRNA(Met) + 55 tRNA(Phe) + 42 tRNA(Pro) + 81 tRNA(Ser) + 72 tRNA(Thr) + 19 tRNA(Trp) + 85 tRNA(Val) + 78 tRNA(Asp) + 80 tRNA (Glu) + PAS_chr1-1_0294_peptide  (cytoplasm)

17110. r_PAS_chr1-1_0367_peptide_translation
   1410 H2O + 705 ATP + 705 GTP + 10 L-Tyrosyl-tRNA(Tyr) + 15 L-Alanyl-tRNA(Ala) + 10 L-Arginyl-tRNA(Arg) + 18 L-Asparaginyl-tRNA(Asn) + 4 L-Cysteinyl-tRNA(Cys) + 18 L-Glutaminyl-tRNA(Gln) + 26 Glycyl-tRNA(Gly) + 4 L-Histidyl-tRNA(His) + 16 L-Isoleucyl-tRNA(Ile) + 33 L-Leucyl-tRNA(Leu) + 31 L-Lysine-tRNA (Lys) + 9 L-Methionyl-tRNA (Met) + 18 L-Phenylalanyl-tRNA(Phe) + 23 L-Prolyl-tRNA(Pro) + 33 L-Seryl-tRNA(Ser) + 23 L-Threonyl-tRNA(Thr) + L-Tryptophanyl-tRNA(Trp) + 20 L-Valyl-tRNA(Val) + 18 L-Aspartyl-tRNA(Asp) + 22 L-Glutamyl-tRNA(Glu) -> 1410 H+ + 1410 Phosphate + 705 ADP + 705 GDP + 10 tRNA(Tyr) + 15 tRNA(Ala) + 10 tRNA(Arg) + 18 tRNA(Asn) + 4 tRNA(Cys) + 18 tRNA(Gln) + 26 tRNA(Gly) + 4 tRNA(His) + 16 tRNA(Ile) + 33 tRNA(Leu) + 31 tRNA(Lys) + 9 tRNA(Met) + 18 tRNA(Phe) + 23 tRNA(Pro) + 33 tRNA(Ser) + 23 tRNA(Thr) + tRNA(Trp) + 20 tRNA(Val) + 18 tRNA(Asp) + 22 tRNA (Glu) + PAS_chr1-1_0367_peptide  (cytoplasm)

17111. r_PAS_chr1-1_0437_peptide_translation
   994 H2O + 497 ATP + 497 GTP + 10 L-Tyrosyl-tRNA(Tyr) + 16 L-Alanyl-tRNA(Ala) + 8 L-Arginyl-tRNA(Arg) + 13 L-Asparaginyl-tRNA(Asn) + 4 L-Cysteinyl-tRNA(Cys) + 12 L-Glutaminyl-tRNA(Gln) + 11 Glycyl-tRNA(Gly) + 7 L-Histidyl-tRNA(His) + 18 L-Isoleucyl-tRNA(Ile) + 19 L-Leucyl-tRNA(Leu) + 17 L-Lysine-tRNA (Lys) + 5 L-Methionyl-tRNA (Met) + 13 L-Phenylalanyl-tRNA(Phe) + 17 L-Prolyl-tRNA(Pro) + 20 L-Seryl-tRNA(Ser) + 16 L-Threonyl-tRNA(Thr) + 4 L-Tryptophanyl-tRNA(Trp) + 10 L-Valyl-tRNA(Val) + 16 L-Aspartyl-tRNA(Asp) + 12 L-Glutamyl-tRNA(Glu) -> 994 H+ + 994 Phosphate + 497 ADP + 497 GDP + 10 tRNA(Tyr) + 16 tRNA(Ala) + 8 tRNA(Arg) + 13 tRNA(Asn) + 4 tRNA(Cys) + 12 tRNA(Gln) + 11 tRNA(Gly) + 7 tRNA(His) + 18 tRNA(Ile) + 19 tRNA(Leu) + 17 tRNA(Lys) + 5 tRNA(Met) + 13 tRNA(Phe) + 17 tRNA(Pro) + 20 tRNA(Ser) + 16 tRNA(Thr) + 4 tRNA(Trp) + 10 tRNA(Val) + 16 tRNA(Asp) + 12 tRNA (Glu) + PAS_chr1-1_0437_peptide  (cytoplasm)

17112. r_PAS_chr1-1_0491_peptide_translation
   478 H2O + 239 ATP + 239 GTP + 5 L-Tyrosyl-tRNA(Tyr) + 5 L-Alanyl-tRNA(Ala) + 2 L-Arginyl-tRNA(Arg) + 6 L-Asparaginyl-tRNA(Asn) + 2 L-Cysteinyl-tRNA(Cys) + 4 L-Glutaminyl-tRNA(Gln) + 5 Glycyl-tRNA(Gly) + 4 L-Histidyl-tRNA(His) + 10 L-Isoleucyl-tRNA(Ile) + 11 L-Leucyl-tRNA(Leu) + 9 L-Lysine-tRNA (Lys) + 3 L-Methionyl-tRNA (Met) + 12 L-Phenylalanyl-tRNA(Phe) + 7 L-Prolyl-tRNA(Pro) + 12 L-Seryl-tRNA(Ser) + 8 L-Threonyl-tRNA(Thr) + 2 L-Tryptophanyl-tRNA(Trp) + 6 L-Valyl-tRNA(Val) + 3 L-Aspartyl-tRNA(Asp) + 3 L-Glutamyl-tRNA(Glu) -> 478 H+ + 478 Phosphate + 239 ADP + 239 GDP + 5 tRNA(Tyr) + 5 tRNA(Ala) + 2 tRNA(Arg) + 6 tRNA(Asn) + 2 tRNA(Cys) + 4 tRNA(Gln) + 5 tRNA(Gly) + 4 tRNA(His) + 10 tRNA(Ile) + 11 tRNA(Leu) + 9 tRNA(Lys) + 3 tRNA(Met) + 12 tRNA(Phe) + 7 tRNA(Pro) + 12 tRNA(Ser) + 8 tRNA(Thr) + 2 tRNA(Trp) + 6 tRNA(Val) + 3 tRNA(Asp) + 3 tRNA (Glu) + PAS_chr1-1_0491_peptide  (cytoplasm)

17113. r_PAS_chr1-3_0053_peptide_translation
   1442 H2O + 721 ATP + 721 GTP + 13 L-Tyrosyl-tRNA(Tyr) + 23 L-Alanyl-tRNA(Ala) + 26 L-Arginyl-tRNA(Arg) + 18 L-Asparaginyl-tRNA(Asn) + 16 L-Cysteinyl-tRNA(Cys) + 11 L-Glutaminyl-tRNA(Gln) + 15 Glycyl-tRNA(Gly) + 9 L-Histidyl-tRNA(His) + 11 L-Isoleucyl-tRNA(Ile) + 36 L-Leucyl-tRNA(Leu) + 28 L-Lysine-tRNA (Lys) + 8 L-Methionyl-tRNA (Met) + 16 L-Phenylalanyl-tRNA(Phe) + 12 L-Prolyl-tRNA(Pro) + 30 L-Seryl-tRNA(Ser) + 12 L-Threonyl-tRNA(Thr) + 7 L-Tryptophanyl-tRNA(Trp) + 19 L-Valyl-tRNA(Val) + 23 L-Aspartyl-tRNA(Asp) + 27 L-Glutamyl-tRNA(Glu) -> 1442 H+ + 1442 Phosphate + 721 ADP + 721 GDP + 13 tRNA(Tyr) + 23 tRNA(Ala) + 26 tRNA(Arg) + 18 tRNA(Asn) + 16 tRNA(Cys) + 11 tRNA(Gln) + 15 tRNA(Gly) + 9 tRNA(His) + 11 tRNA(Ile) + 36 tRNA(Leu) + 28 tRNA(Lys) + 8 tRNA(Met) + 16 tRNA(Phe) + 12 tRNA(Pro) + 30 tRNA(Ser) + 12 tRNA(Thr) + 7 tRNA(Trp) + 19 tRNA(Val) + 23 tRNA(Asp) + 27 tRNA (Glu) + PAS_chr1-3_0053_peptide  (cytoplasm)

17114. r_PAS_chr1-3_0057_peptide_translation
   1162 H2O + 581 ATP + 581 GTP + 6 L-Tyrosyl-tRNA(Tyr) + 24 L-Alanyl-tRNA(Ala) + 10 L-Arginyl-tRNA(Arg) + 12 L-Asparaginyl-tRNA(Asn) + 5 L-Cysteinyl-tRNA(Cys) + 9 L-Glutaminyl-tRNA(Gln) + 23 Glycyl-tRNA(Gly) + 9 L-Histidyl-tRNA(His) + 20 L-Isoleucyl-tRNA(Ile) + 18 L-Leucyl-tRNA(Leu) + 20 L-Lysine-tRNA (Lys) + 2 L-Methionyl-tRNA (Met) + 7 L-Phenylalanyl-tRNA(Phe) + 10 L-Prolyl-tRNA(Pro) + 26 L-Seryl-tRNA(Ser) + 11 L-Threonyl-tRNA(Thr) + 15 L-Tryptophanyl-tRNA(Trp) + 25 L-Valyl-tRNA(Val) + 21 L-Aspartyl-tRNA(Asp) + 17 L-Glutamyl-tRNA(Glu) -> 1162 H+ + 1162 Phosphate + 581 ADP + 581 GDP + 6 tRNA(Tyr) + 24 tRNA(Ala) + 10 tRNA(Arg) + 12 tRNA(Asn) + 5 tRNA(Cys) + 9 tRNA(Gln) + 23 tRNA(Gly) + 9 tRNA(His) + 20 tRNA(Ile) + 18 tRNA(Leu) + 20 tRNA(Lys) + 2 tRNA(Met) + 7 tRNA(Phe) + 10 tRNA(Pro) + 26 tRNA(Ser) + 11 tRNA(Thr) + 15 tRNA(Trp) + 25 tRNA(Val) + 21 tRNA(Asp) + 17 tRNA (Glu) + PAS_chr1-3_0057_peptide  (cytoplasm)

17115. r_PAS_chr1-3_0080_peptide_translation
   766 H2O + 383 ATP + 383 GTP + 7 L-Tyrosyl-tRNA(Tyr) + 8 L-Alanyl-tRNA(Ala) + 6 L-Arginyl-tRNA(Arg) + 15 L-Asparaginyl-tRNA(Asn) + 2 L-Cysteinyl-tRNA(Cys) + 5 L-Glutaminyl-tRNA(Gln) + 11 Glycyl-tRNA(Gly) + 13 L-Isoleucyl-tRNA(Ile) + 21 L-Leucyl-tRNA(Leu) + 18 L-Lysine-tRNA (Lys) + 5 L-Methionyl-tRNA (Met) + 10 L-Phenylalanyl-tRNA(Phe) + 6 L-Prolyl-tRNA(Pro) + 9 L-Seryl-tRNA(Ser) + 9 L-Threonyl-tRNA(Thr) + L-Tryptophanyl-tRNA(Trp) + 15 L-Valyl-tRNA(Val) + 14 L-Aspartyl-tRNA(Asp) + 16 L-Glutamyl-tRNA(Glu) -> 766 H+ + 766 Phosphate + 383 ADP + 383 GDP + 7 tRNA(Tyr) + 8 tRNA(Ala) + 6 tRNA(Arg) + 15 tRNA(Asn) + 2 tRNA(Cys) + 5 tRNA(Gln) + 11 tRNA(Gly) + 13 tRNA(Ile) + 21 tRNA(Leu) + 18 tRNA(Lys) + 5 tRNA(Met) + 10 tRNA(Phe) + 6 tRNA(Pro) + 9 tRNA(Ser) + 9 tRNA(Thr) + tRNA(Trp) + 15 tRNA(Val) + 14 tRNA(Asp) + 16 tRNA (Glu) + PAS_chr1-3_0080_peptide  (cytoplasm)

17116. r_PAS_chr1-3_0091_peptide_translation
   962 H2O + 481 ATP + 481 GTP + 8 L-Tyrosyl-tRNA(Tyr) + 13 L-Alanyl-tRNA(Ala) + 14 L-Arginyl-tRNA(Arg) + 20 L-Asparaginyl-tRNA(Asn) + 3 L-Cysteinyl-tRNA(Cys) + 9 L-Glutaminyl-tRNA(Gln) + 13 Glycyl-tRNA(Gly) + 5 L-Histidyl-tRNA(His) + 18 L-Isoleucyl-tRNA(Ile) + 21 L-Leucyl-tRNA(Leu) + 10 L-Lysine-tRNA (Lys) + 6 L-Methionyl-tRNA (Met) + 14 L-Phenylalanyl-tRNA(Phe) + 8 L-Prolyl-tRNA(Pro) + 20 L-Seryl-tRNA(Ser) + 14 L-Threonyl-tRNA(Thr) + 2 L-Tryptophanyl-tRNA(Trp) + 13 L-Valyl-tRNA(Val) + 12 L-Aspartyl-tRNA(Asp) + 17 L-Glutamyl-tRNA(Glu) -> 962 H+ + 962 Phosphate + 481 ADP + 481 GDP + 8 tRNA(Tyr) + 13 tRNA(Ala) + 14 tRNA(Arg) + 20 tRNA(Asn) + 3 tRNA(Cys) + 9 tRNA(Gln) + 13 tRNA(Gly) + 5 tRNA(His) + 18 tRNA(Ile) + 21 tRNA(Leu) + 10 tRNA(Lys) + 6 tRNA(Met) + 14 tRNA(Phe) + 8 tRNA(Pro) + 20 tRNA(Ser) + 14 tRNA(Thr) + 2 tRNA(Trp) + 13 tRNA(Val) + 12 tRNA(Asp) + 17 tRNA (Glu) + PAS_chr1-3_0091_peptide  (cytoplasm)

17117. r_PAS_chr1-3_0140_peptide_translation
   614 H2O + 307 ATP + 307 GTP + 9 L-Tyrosyl-tRNA(Tyr) + 7 L-Alanyl-tRNA(Ala) + 8 L-Arginyl-tRNA(Arg) + 5 L-Asparaginyl-tRNA(Asn) + 2 L-Cysteinyl-tRNA(Cys) + 9 L-Glutaminyl-tRNA(Gln) + 5 Glycyl-tRNA(Gly) + 3 L-Histidyl-tRNA(His) + 13 L-Isoleucyl-tRNA(Ile) + 21 L-Leucyl-tRNA(Leu) + 15 L-Lysine-tRNA (Lys) + 5 L-Methionyl-tRNA (Met) + 5 L-Phenylalanyl-tRNA(Phe) + 6 L-Seryl-tRNA(Ser) + 5 L-Threonyl-tRNA(Thr) + L-Tryptophanyl-tRNA(Trp) + 10 L-Valyl-tRNA(Val) + 11 L-Aspartyl-tRNA(Asp) + 13 L-Glutamyl-tRNA(Glu) -> 614 H+ + 614 Phosphate + 307 ADP + 307 GDP + 9 tRNA(Tyr) + 7 tRNA(Ala) + 8 tRNA(Arg) + 5 tRNA(Asn) + 2 tRNA(Cys) + 9 tRNA(Gln) + 5 tRNA(Gly) + 3 tRNA(His) + 13 tRNA(Ile) + 21 tRNA(Leu) + 15 tRNA(Lys) + 5 tRNA(Met) + 5 tRNA(Phe) + 6 tRNA(Ser) + 5 tRNA(Thr) + tRNA(Trp) + 10 tRNA(Val) + 11 tRNA(Asp) + 13 tRNA (Glu) + PAS_chr1-3_0140_peptide  (cytoplasm)

17118. r_PAS_chr1-3_0161_peptide_translation
   534 H2O + 267 ATP + 267 GTP + 3 L-Tyrosyl-tRNA(Tyr) + 4 L-Alanyl-tRNA(Ala) + 8 L-Arginyl-tRNA(Arg) + 8 L-Asparaginyl-tRNA(Asn) + 5 L-Glutaminyl-tRNA(Gln) + 3 Glycyl-tRNA(Gly) + 2 L-Histidyl-tRNA(His) + 3 L-Isoleucyl-tRNA(Ile) + 18 L-Leucyl-tRNA(Leu) + 11 L-Lysine-tRNA (Lys) + 9 L-Methionyl-tRNA (Met) + 8 L-Phenylalanyl-tRNA(Phe) + 2 L-Prolyl-tRNA(Pro) + 19 L-Seryl-tRNA(Ser) + 7 L-Threonyl-tRNA(Thr) + 5 L-Tryptophanyl-tRNA(Trp) + 4 L-Valyl-tRNA(Val) + 8 L-Aspartyl-tRNA(Asp) + 6 L-Glutamyl-tRNA(Glu) -> 534 H+ + 534 Phosphate + 267 ADP + 267 GDP + 3 tRNA(Tyr) + 4 tRNA(Ala) + 8 tRNA(Arg) + 8 tRNA(Asn) + 5 tRNA(Gln) + 3 tRNA(Gly) + 2 tRNA(His) + 3 tRNA(Ile) + 18 tRNA(Leu) + 11 tRNA(Lys) + 9 tRNA(Met) + 8 tRNA(Phe) + 2 tRNA(Pro) + 19 tRNA(Ser) + 7 tRNA(Thr) + 5 tRNA(Trp) + 4 tRNA(Val) + 8 tRNA(Asp) + 6 tRNA (Glu) + PAS_chr1-3_0161_peptide  (cytoplasm)

17119. r_PAS_chr1-3_0202_peptide_translation
   1918 H2O + 959 ATP + 959 GTP + 17 L-Tyrosyl-tRNA(Tyr) + 31 L-Alanyl-tRNA(Ala) + 15 L-Arginyl-tRNA(Arg) + 10 L-Asparaginyl-tRNA(Asn) + 3 L-Cysteinyl-tRNA(Cys) + 22 L-Glutaminyl-tRNA(Gln) + 41 Glycyl-tRNA(Gly) + 3 L-Histidyl-tRNA(His) + 35 L-Isoleucyl-tRNA(Ile) + 60 L-Leucyl-tRNA(Leu) + 23 L-Lysine-tRNA (Lys) + 17 L-Methionyl-tRNA (Met) + 33 L-Phenylalanyl-tRNA(Phe) + 24 L-Prolyl-tRNA(Pro) + 36 L-Seryl-tRNA(Ser) + 32 L-Threonyl-tRNA(Thr) + 5 L-Tryptophanyl-tRNA(Trp) + 39 L-Valyl-tRNA(Val) + 15 L-Aspartyl-tRNA(Asp) + 18 L-Glutamyl-tRNA(Glu) -> 1918 H+ + 1918 Phosphate + 959 ADP + 959 GDP + 17 tRNA(Tyr) + 31 tRNA(Ala) + 15 tRNA(Arg) + 10 tRNA(Asn) + 3 tRNA(Cys) + 22 tRNA(Gln) + 41 tRNA(Gly) + 3 tRNA(His) + 35 tRNA(Ile) + 60 tRNA(Leu) + 23 tRNA(Lys) + 17 tRNA(Met) + 33 tRNA(Phe) + 24 tRNA(Pro) + 36 tRNA(Ser) + 32 tRNA(Thr) + 5 tRNA(Trp) + 39 tRNA(Val) + 15 tRNA(Asp) + 18 tRNA (Glu) + PAS_chr1-3_0202_peptide  (cytoplasm)

17120. r_PAS_chr1-3_0209_peptide_translation
   1086 H2O + 543 ATP + 543 GTP + 10 L-Tyrosyl-tRNA(Tyr) + 16 L-Alanyl-tRNA(Ala) + 9 L-Arginyl-tRNA(Arg) + 22 L-Asparaginyl-tRNA(Asn) + L-Cysteinyl-tRNA(Cys) + 28 L-Glutaminyl-tRNA(Gln) + 9 Glycyl-tRNA(Gly) + L-Histidyl-tRNA(His) + 24 L-Isoleucyl-tRNA(Ile) + 35 L-Leucyl-tRNA(Leu) + 17 L-Lysine-tRNA (Lys) + 7 L-Methionyl-tRNA (Met) + 13 L-Phenylalanyl-tRNA(Phe) + 3 L-Prolyl-tRNA(Pro) + 13 L-Seryl-tRNA(Ser) + 5 L-Threonyl-tRNA(Thr) + 2 L-Tryptophanyl-tRNA(Trp) + 12 L-Valyl-tRNA(Val) + 18 L-Aspartyl-tRNA(Asp) + 26 L-Glutamyl-tRNA(Glu) -> 1086 H+ + 1086 Phosphate + 543 ADP + 543 GDP + 10 tRNA(Tyr) + 16 tRNA(Ala) + 9 tRNA(Arg) + 22 tRNA(Asn) + tRNA(Cys) + 28 tRNA(Gln) + 9 tRNA(Gly) + tRNA(His) + 24 tRNA(Ile) + 35 tRNA(Leu) + 17 tRNA(Lys) + 7 tRNA(Met) + 13 tRNA(Phe) + 3 tRNA(Pro) + 13 tRNA(Ser) + 5 tRNA(Thr) + 2 tRNA(Trp) + 12 tRNA(Val) + 18 tRNA(Asp) + 26 tRNA (Glu) + PAS_chr1-3_0209_peptide  (cytoplasm)

17121. r_PAS_chr1-3_0236_peptide_translation
   762 H2O + 381 ATP + 381 GTP + 11 L-Tyrosyl-tRNA(Tyr) + 9 L-Alanyl-tRNA(Ala) + 10 L-Arginyl-tRNA(Arg) + 3 L-Asparaginyl-tRNA(Asn) + 3 L-Cysteinyl-tRNA(Cys) + 10 L-Glutaminyl-tRNA(Gln) + 6 Glycyl-tRNA(Gly) + 4 L-Histidyl-tRNA(His) + 13 L-Isoleucyl-tRNA(Ile) + 27 L-Leucyl-tRNA(Leu) + 11 L-Lysine-tRNA (Lys) + 6 L-Methionyl-tRNA (Met) + 16 L-Phenylalanyl-tRNA(Phe) + 10 L-Prolyl-tRNA(Pro) + 10 L-Seryl-tRNA(Ser) + 5 L-Threonyl-tRNA(Thr) + 5 L-Tryptophanyl-tRNA(Trp) + 12 L-Valyl-tRNA(Val) + 11 L-Aspartyl-tRNA(Asp) + 8 L-Glutamyl-tRNA(Glu) -> 762 H+ + 762 Phosphate + 381 ADP + 381 GDP + 11 tRNA(Tyr) + 9 tRNA(Ala) + 10 tRNA(Arg) + 3 tRNA(Asn) + 3 tRNA(Cys) + 10 tRNA(Gln) + 6 tRNA(Gly) + 4 tRNA(His) + 13 tRNA(Ile) + 27 tRNA(Leu) + 11 tRNA(Lys) + 6 tRNA(Met) + 16 tRNA(Phe) + 10 tRNA(Pro) + 10 tRNA(Ser) + 5 tRNA(Thr) + 5 tRNA(Trp) + 12 tRNA(Val) + 11 tRNA(Asp) + 8 tRNA (Glu) + PAS_chr1-3_0236_peptide  (cytoplasm)

17122. r_PAS_chr1-4_0010_peptide_translation
   2686 H2O + 1343 ATP + 1343 GTP + 20 L-Tyrosyl-tRNA(Tyr) + 38 L-Alanyl-tRNA(Ala) + 31 L-Arginyl-tRNA(Arg) + 34 L-Asparaginyl-tRNA(Asn) + 9 L-Cysteinyl-tRNA(Cys) + 27 L-Glutaminyl-tRNA(Gln) + 15 Glycyl-tRNA(Gly) + 8 L-Histidyl-tRNA(His) + 58 L-Isoleucyl-tRNA(Ile) + 84 L-Leucyl-tRNA(Leu) + 43 L-Lysine-tRNA (Lys) + 15 L-Methionyl-tRNA (Met) + 23 L-Phenylalanyl-tRNA(Phe) + 31 L-Prolyl-tRNA(Pro) + 56 L-Seryl-tRNA(Ser) + 35 L-Threonyl-tRNA(Thr) + 3 L-Tryptophanyl-tRNA(Trp) + 51 L-Valyl-tRNA(Val) + 40 L-Aspartyl-tRNA(Asp) + 50 L-Glutamyl-tRNA(Glu) -> 2686 H+ + 2686 Phosphate + 1343 ADP + 1343 GDP + 20 tRNA(Tyr) + 38 tRNA(Ala) + 31 tRNA(Arg) + 34 tRNA(Asn) + 9 tRNA(Cys) + 27 tRNA(Gln) + 15 tRNA(Gly) + 8 tRNA(His) + 58 tRNA(Ile) + 84 tRNA(Leu) + 43 tRNA(Lys) + 15 tRNA(Met) + 23 tRNA(Phe) + 31 tRNA(Pro) + 56 tRNA(Ser) + 35 tRNA(Thr) + 3 tRNA(Trp) + 51 tRNA(Val) + 40 tRNA(Asp) + 50 tRNA (Glu) + PAS_chr1-4_0010_peptide  (cytoplasm)

17123. r_PAS_chr1-4_0034_peptide_translation
   1246 H2O + 623 ATP + 623 GTP + 15 L-Tyrosyl-tRNA(Tyr) + 12 L-Alanyl-tRNA(Ala) + 16 L-Arginyl-tRNA(Arg) + 17 L-Asparaginyl-tRNA(Asn) + 5 L-Cysteinyl-tRNA(Cys) + 12 L-Glutaminyl-tRNA(Gln) + 14 Glycyl-tRNA(Gly) + 9 L-Histidyl-tRNA(His) + 26 L-Isoleucyl-tRNA(Ile) + 28 L-Leucyl-tRNA(Leu) + 16 L-Lysine-tRNA (Lys) + 9 L-Methionyl-tRNA (Met) + 17 L-Phenylalanyl-tRNA(Phe) + 19 L-Prolyl-tRNA(Pro) + 21 L-Seryl-tRNA(Ser) + 11 L-Threonyl-tRNA(Thr) + 3 L-Tryptophanyl-tRNA(Trp) + 20 L-Valyl-tRNA(Val) + 16 L-Aspartyl-tRNA(Asp) + 25 L-Glutamyl-tRNA(Glu) -> 1246 H+ + 1246 Phosphate + 623 ADP + 623 GDP + 15 tRNA(Tyr) + 12 tRNA(Ala) + 16 tRNA(Arg) + 17 tRNA(Asn) + 5 tRNA(Cys) + 12 tRNA(Gln) + 14 tRNA(Gly) + 9 tRNA(His) + 26 tRNA(Ile) + 28 tRNA(Leu) + 16 tRNA(Lys) + 9 tRNA(Met) + 17 tRNA(Phe) + 19 tRNA(Pro) + 21 tRNA(Ser) + 11 tRNA(Thr) + 3 tRNA(Trp) + 20 tRNA(Val) + 16 tRNA(Asp) + 25 tRNA (Glu) + PAS_chr1-4_0034_peptide  (cytoplasm)

17124. r_PAS_chr1-4_0037_peptide_translation
   2738 H2O + 1369 ATP + 1369 GTP + 33 L-Tyrosyl-tRNA(Tyr) + 40 L-Alanyl-tRNA(Ala) + 24 L-Arginyl-tRNA(Arg) + 36 L-Asparaginyl-tRNA(Asn) + 6 L-Cysteinyl-tRNA(Cys) + 21 L-Glutaminyl-tRNA(Gln) + 47 Glycyl-tRNA(Gly) + 13 L-Histidyl-tRNA(His) + 44 L-Isoleucyl-tRNA(Ile) + 65 L-Leucyl-tRNA(Leu) + 61 L-Lysine-tRNA (Lys) + 11 L-Methionyl-tRNA (Met) + 35 L-Phenylalanyl-tRNA(Phe) + 37 L-Prolyl-tRNA(Pro) + 41 L-Seryl-tRNA(Ser) + 32 L-Threonyl-tRNA(Thr) + 4 L-Tryptophanyl-tRNA(Trp) + 31 L-Valyl-tRNA(Val) + 43 L-Aspartyl-tRNA(Asp) + 60 L-Glutamyl-tRNA(Glu) -> 2738 H+ + 2738 Phosphate + 1369 ADP + 1369 GDP + 33 tRNA(Tyr) + 40 tRNA(Ala) + 24 tRNA(Arg) + 36 tRNA(Asn) + 6 tRNA(Cys) + 21 tRNA(Gln) + 47 tRNA(Gly) + 13 tRNA(His) + 44 tRNA(Ile) + 65 tRNA(Leu) + 61 tRNA(Lys) + 11 tRNA(Met) + 35 tRNA(Phe) + 37 tRNA(Pro) + 41 tRNA(Ser) + 32 tRNA(Thr) + 4 tRNA(Trp) + 31 tRNA(Val) + 43 tRNA(Asp) + 60 tRNA (Glu) + PAS_chr1-4_0037_peptide  (cytoplasm)

17125. r_PAS_chr1-4_0091_peptide_translation
   874 H2O + 437 ATP + 437 GTP + 7 L-Tyrosyl-tRNA(Tyr) + 7 L-Alanyl-tRNA(Ala) + 12 L-Arginyl-tRNA(Arg) + 7 L-Asparaginyl-tRNA(Asn) + 3 L-Cysteinyl-tRNA(Cys) + 8 L-Glutaminyl-tRNA(Gln) + 12 Glycyl-tRNA(Gly) + 4 L-Histidyl-tRNA(His) + 12 L-Isoleucyl-tRNA(Ile) + 26 L-Leucyl-tRNA(Leu) + 30 L-Lysine-tRNA (Lys) + 7 L-Methionyl-tRNA (Met) + 5 L-Phenylalanyl-tRNA(Phe) + 7 L-Prolyl-tRNA(Pro) + 13 L-Seryl-tRNA(Ser) + 8 L-Threonyl-tRNA(Thr) + 2 L-Tryptophanyl-tRNA(Trp) + 14 L-Valyl-tRNA(Val) + 18 L-Aspartyl-tRNA(Asp) + 16 L-Glutamyl-tRNA(Glu) -> 874 H+ + 874 Phosphate + 437 ADP + 437 GDP + 7 tRNA(Tyr) + 7 tRNA(Ala) + 12 tRNA(Arg) + 7 tRNA(Asn) + 3 tRNA(Cys) + 8 tRNA(Gln) + 12 tRNA(Gly) + 4 tRNA(His) + 12 tRNA(Ile) + 26 tRNA(Leu) + 30 tRNA(Lys) + 7 tRNA(Met) + 5 tRNA(Phe) + 7 tRNA(Pro) + 13 tRNA(Ser) + 8 tRNA(Thr) + 2 tRNA(Trp) + 14 tRNA(Val) + 18 tRNA(Asp) + 16 tRNA (Glu) + PAS_chr1-4_0091_peptide  (cytoplasm)

17126. r_PAS_chr1-4_0113_peptide_translation
   1410 H2O + 705 ATP + 705 GTP + 9 L-Tyrosyl-tRNA(Tyr) + 39 L-Alanyl-tRNA(Ala) + 5 L-Arginyl-tRNA(Arg) + 19 L-Asparaginyl-tRNA(Asn) + L-Cysteinyl-tRNA(Cys) + 17 L-Glutaminyl-tRNA(Gln) + 36 Glycyl-tRNA(Gly) + 2 L-Histidyl-tRNA(His) + 12 L-Isoleucyl-tRNA(Ile) + 30 L-Leucyl-tRNA(Leu) + 29 L-Lysine-tRNA (Lys) + 13 L-Methionyl-tRNA (Met) + 7 L-Phenylalanyl-tRNA(Phe) + 13 L-Prolyl-tRNA(Pro) + 43 L-Seryl-tRNA(Ser) + 14 L-Threonyl-tRNA(Thr) + 15 L-Valyl-tRNA(Val) + 22 L-Aspartyl-tRNA(Asp) + 26 L-Glutamyl-tRNA(Glu) -> 1410 H+ + 1410 Phosphate + 705 ADP + 705 GDP + 9 tRNA(Tyr) + 39 tRNA(Ala) + 5 tRNA(Arg) + 19 tRNA(Asn) + tRNA(Cys) + 17 tRNA(Gln) + 36 tRNA(Gly) + 2 tRNA(His) + 12 tRNA(Ile) + 30 tRNA(Leu) + 29 tRNA(Lys) + 13 tRNA(Met) + 7 tRNA(Phe) + 13 tRNA(Pro) + 43 tRNA(Ser) + 14 tRNA(Thr) + 15 tRNA(Val) + 22 tRNA(Asp) + 26 tRNA (Glu) + PAS_chr1-4_0113_peptide  (cytoplasm)

17127. r_PAS_chr1-4_0134_peptide_translation
   2274 H2O + 1137 ATP + 1137 GTP + 24 L-Tyrosyl-tRNA(Tyr) + 34 L-Alanyl-tRNA(Ala) + 32 L-Arginyl-tRNA(Arg) + 34 L-Asparaginyl-tRNA(Asn) + 2 L-Cysteinyl-tRNA(Cys) + 29 L-Glutaminyl-tRNA(Gln) + 19 Glycyl-tRNA(Gly) + 17 L-Histidyl-tRNA(His) + 40 L-Isoleucyl-tRNA(Ile) + 63 L-Leucyl-tRNA(Leu) + 46 L-Lysine-tRNA (Lys) + 7 L-Methionyl-tRNA (Met) + 18 L-Phenylalanyl-tRNA(Phe) + 16 L-Prolyl-tRNA(Pro) + 45 L-Seryl-tRNA(Ser) + 22 L-Threonyl-tRNA(Thr) + 4 L-Tryptophanyl-tRNA(Trp) + 36 L-Valyl-tRNA(Val) + 42 L-Aspartyl-tRNA(Asp) + 38 L-Glutamyl-tRNA(Glu) -> 2274 H+ + 2274 Phosphate + 1137 ADP + 1137 GDP + 24 tRNA(Tyr) + 34 tRNA(Ala) + 32 tRNA(Arg) + 34 tRNA(Asn) + 2 tRNA(Cys) + 29 tRNA(Gln) + 19 tRNA(Gly) + 17 tRNA(His) + 40 tRNA(Ile) + 63 tRNA(Leu) + 46 tRNA(Lys) + 7 tRNA(Met) + 18 tRNA(Phe) + 16 tRNA(Pro) + 45 tRNA(Ser) + 22 tRNA(Thr) + 4 tRNA(Trp) + 36 tRNA(Val) + 42 tRNA(Asp) + 38 tRNA (Glu) + PAS_chr1-4_0134_peptide  (cytoplasm)

17128. r_PAS_chr1-4_0158_peptide_translation
   874 H2O + 437 ATP + 437 GTP + 3 L-Tyrosyl-tRNA(Tyr) + 15 L-Alanyl-tRNA(Ala) + 7 L-Arginyl-tRNA(Arg) + 7 L-Asparaginyl-tRNA(Asn) + 6 L-Glutaminyl-tRNA(Gln) + 9 Glycyl-tRNA(Gly) + 3 L-Histidyl-tRNA(His) + 6 L-Isoleucyl-tRNA(Ile) + 16 L-Leucyl-tRNA(Leu) + 27 L-Lysine-tRNA (Lys) + 2 L-Methionyl-tRNA (Met) + 13 L-Phenylalanyl-tRNA(Phe) + 8 L-Prolyl-tRNA(Pro) + 16 L-Seryl-tRNA(Ser) + 9 L-Threonyl-tRNA(Thr) + 2 L-Tryptophanyl-tRNA(Trp) + 10 L-Valyl-tRNA(Val) + 26 L-Aspartyl-tRNA(Asp) + 33 L-Glutamyl-tRNA(Glu) -> 874 H+ + 874 Phosphate + 437 ADP + 437 GDP + 3 tRNA(Tyr) + 15 tRNA(Ala) + 7 tRNA(Arg) + 7 tRNA(Asn) + 6 tRNA(Gln) + 9 tRNA(Gly) + 3 tRNA(His) + 6 tRNA(Ile) + 16 tRNA(Leu) + 27 tRNA(Lys) + 2 tRNA(Met) + 13 tRNA(Phe) + 8 tRNA(Pro) + 16 tRNA(Ser) + 9 tRNA(Thr) + 2 tRNA(Trp) + 10 tRNA(Val) + 26 tRNA(Asp) + 33 tRNA (Glu) + PAS_chr1-4_0158_peptide  (cytoplasm)

17129. r_PAS_chr1-4_0210_peptide_translation
   2506 H2O + 1253 ATP + 1253 GTP + 28 L-Tyrosyl-tRNA(Tyr) + 32 L-Alanyl-tRNA(Ala) + 33 L-Arginyl-tRNA(Arg) + 37 L-Asparaginyl-tRNA(Asn) + 2 L-Cysteinyl-tRNA(Cys) + 19 L-Glutaminyl-tRNA(Gln) + 24 Glycyl-tRNA(Gly) + 9 L-Histidyl-tRNA(His) + 39 L-Isoleucyl-tRNA(Ile) + 87 L-Leucyl-tRNA(Leu) + 65 L-Lysine-tRNA (Lys) + 6 L-Methionyl-tRNA (Met) + 18 L-Phenylalanyl-tRNA(Phe) + 20 L-Prolyl-tRNA(Pro) + 55 L-Seryl-tRNA(Ser) + 33 L-Threonyl-tRNA(Thr) + L-Tryptophanyl-tRNA(Trp) + 29 L-Valyl-tRNA(Val) + 41 L-Aspartyl-tRNA(Asp) + 48 L-Glutamyl-tRNA(Glu) -> 2506 H+ + 2506 Phosphate + 1253 ADP + 1253 GDP + 28 tRNA(Tyr) + 32 tRNA(Ala) + 33 tRNA(Arg) + 37 tRNA(Asn) + 2 tRNA(Cys) + 19 tRNA(Gln) + 24 tRNA(Gly) + 9 tRNA(His) + 39 tRNA(Ile) + 87 tRNA(Leu) + 65 tRNA(Lys) + 6 tRNA(Met) + 18 tRNA(Phe) + 20 tRNA(Pro) + 55 tRNA(Ser) + 33 tRNA(Thr) + tRNA(Trp) + 29 tRNA(Val) + 41 tRNA(Asp) + 48 tRNA (Glu) + PAS_chr1-4_0210_peptide  (cytoplasm)

17130. r_PAS_chr1-4_0231_peptide_translation
   5330 H2O + 2665 ATP + 2665 GTP + 28 L-Tyrosyl-tRNA(Tyr) + 119 L-Alanyl-tRNA(Ala) + 48 L-Arginyl-tRNA(Arg) + 95 L-Asparaginyl-tRNA(Asn) + 2 L-Cysteinyl-tRNA(Cys) + 75 L-Glutaminyl-tRNA(Gln) + 77 Glycyl-tRNA(Gly) + 20 L-Histidyl-tRNA(His) + 62 L-Isoleucyl-tRNA(Ile) + 114 L-Leucyl-tRNA(Leu) + 61 L-Lysine-tRNA (Lys) + 7 L-Methionyl-tRNA (Met) + 50 L-Phenylalanyl-tRNA(Phe) + 107 L-Prolyl-tRNA(Pro) + 176 L-Seryl-tRNA(Ser) + 89 L-Threonyl-tRNA(Thr) + 20 L-Tryptophanyl-tRNA(Trp) + 68 L-Valyl-tRNA(Val) + 58 L-Aspartyl-tRNA(Asp) + 56 L-Glutamyl-tRNA(Glu) -> 5330 H+ + 5330 Phosphate + 2665 ADP + 2665 GDP + 28 tRNA(Tyr) + 119 tRNA(Ala) + 48 tRNA(Arg) + 95 tRNA(Asn) + 2 tRNA(Cys) + 75 tRNA(Gln) + 77 tRNA(Gly) + 20 tRNA(His) + 62 tRNA(Ile) + 114 tRNA(Leu) + 61 tRNA(Lys) + 7 tRNA(Met) + 50 tRNA(Phe) + 107 tRNA(Pro) + 176 tRNA(Ser) + 89 tRNA(Thr) + 20 tRNA(Trp) + 68 tRNA(Val) + 58 tRNA(Asp) + 56 tRNA (Glu) + PAS_chr1-4_0231_peptide  (cytoplasm)

17131. r_PAS_chr1-4_0317_peptide_translation
   766 H2O + 383 ATP + 383 GTP + 6 L-Tyrosyl-tRNA(Tyr) + 10 L-Alanyl-tRNA(Ala) + 6 L-Arginyl-tRNA(Arg) + 11 L-Asparaginyl-tRNA(Asn) + L-Cysteinyl-tRNA(Cys) + 9 L-Glutaminyl-tRNA(Gln) + 9 Glycyl-tRNA(Gly) + 2 L-Histidyl-tRNA(His) + 13 L-Isoleucyl-tRNA(Ile) + 17 L-Leucyl-tRNA(Leu) + 13 L-Lysine-tRNA (Lys) + 3 L-Methionyl-tRNA (Met) + 10 L-Phenylalanyl-tRNA(Phe) + 6 L-Prolyl-tRNA(Pro) + 14 L-Seryl-tRNA(Ser) + 10 L-Threonyl-tRNA(Thr) + 22 L-Valyl-tRNA(Val) + 15 L-Aspartyl-tRNA(Asp) + 14 L-Glutamyl-tRNA(Glu) -> 766 H+ + 766 Phosphate + 383 ADP + 383 GDP + 6 tRNA(Tyr) + 10 tRNA(Ala) + 6 tRNA(Arg) + 11 tRNA(Asn) + tRNA(Cys) + 9 tRNA(Gln) + 9 tRNA(Gly) + 2 tRNA(His) + 13 tRNA(Ile) + 17 tRNA(Leu) + 13 tRNA(Lys) + 3 tRNA(Met) + 10 tRNA(Phe) + 6 tRNA(Pro) + 14 tRNA(Ser) + 10 tRNA(Thr) + 22 tRNA(Val) + 15 tRNA(Asp) + 14 tRNA (Glu) + PAS_chr1-4_0317_peptide  (cytoplasm)

17132. r_PAS_chr1-4_0334_peptide_translation
   3066 H2O + 1533 ATP + 1533 GTP + 27 L-Tyrosyl-tRNA(Tyr) + 21 L-Alanyl-tRNA(Ala) + 25 L-Arginyl-tRNA(Arg) + 60 L-Asparaginyl-tRNA(Asn) + 4 L-Cysteinyl-tRNA(Cys) + 34 L-Glutaminyl-tRNA(Gln) + 30 Glycyl-tRNA(Gly) + 12 L-Histidyl-tRNA(His) + 64 L-Isoleucyl-tRNA(Ile) + 108 L-Leucyl-tRNA(Leu) + 46 L-Lysine-tRNA (Lys) + 12 L-Methionyl-tRNA (Met) + 33 L-Phenylalanyl-tRNA(Phe) + 17 L-Prolyl-tRNA(Pro) + 80 L-Seryl-tRNA(Ser) + 49 L-Threonyl-tRNA(Thr) + 3 L-Tryptophanyl-tRNA(Trp) + 47 L-Valyl-tRNA(Val) + 42 L-Aspartyl-tRNA(Asp) + 52 L-Glutamyl-tRNA(Glu) -> 3066 H+ + 3066 Phosphate + 1533 ADP + 1533 GDP + 27 tRNA(Tyr) + 21 tRNA(Ala) + 25 tRNA(Arg) + 60 tRNA(Asn) + 4 tRNA(Cys) + 34 tRNA(Gln) + 30 tRNA(Gly) + 12 tRNA(His) + 64 tRNA(Ile) + 108 tRNA(Leu) + 46 tRNA(Lys) + 12 tRNA(Met) + 33 tRNA(Phe) + 17 tRNA(Pro) + 80 tRNA(Ser) + 49 tRNA(Thr) + 3 tRNA(Trp) + 47 tRNA(Val) + 42 tRNA(Asp) + 52 tRNA (Glu) + PAS_chr1-4_0334_peptide  (cytoplasm)

17133. r_PAS_chr1-4_0432_peptide_translation
   6134 H2O + 3067 ATP + 3067 GTP + 34 L-Tyrosyl-tRNA(Tyr) + 81 L-Alanyl-tRNA(Ala) + 49 L-Arginyl-tRNA(Arg) + 74 L-Asparaginyl-tRNA(Asn) + 23 L-Cysteinyl-tRNA(Cys) + 68 L-Glutaminyl-tRNA(Gln) + 65 Glycyl-tRNA(Gly) + 36 L-Histidyl-tRNA(His) + 117 L-Isoleucyl-tRNA(Ile) + 189 L-Leucyl-tRNA(Leu) + 100 L-Lysine-tRNA (Lys) + 29 L-Methionyl-tRNA (Met) + 69 L-Phenylalanyl-tRNA(Phe) + 54 L-Prolyl-tRNA(Pro) + 149 L-Seryl-tRNA(Ser) + 97 L-Threonyl-tRNA(Thr) + 10 L-Tryptophanyl-tRNA(Trp) + 90 L-Valyl-tRNA(Val) + 99 L-Aspartyl-tRNA(Asp) + 100 L-Glutamyl-tRNA(Glu) -> 6134 H+ + 6134 Phosphate + 3067 ADP + 3067 GDP + 34 tRNA(Tyr) + 81 tRNA(Ala) + 49 tRNA(Arg) + 74 tRNA(Asn) + 23 tRNA(Cys) + 68 tRNA(Gln) + 65 tRNA(Gly) + 36 tRNA(His) + 117 tRNA(Ile) + 189 tRNA(Leu) + 100 tRNA(Lys) + 29 tRNA(Met) + 69 tRNA(Phe) + 54 tRNA(Pro) + 149 tRNA(Ser) + 97 tRNA(Thr) + 10 tRNA(Trp) + 90 tRNA(Val) + 99 tRNA(Asp) + 100 tRNA (Glu) + PAS_chr1-4_0432_peptide  (cytoplasm)

17134. r_PAS_chr1-4_0452_peptide_translation
   3166 H2O + 1583 ATP + 1583 GTP + 23 L-Tyrosyl-tRNA(Tyr) + 40 L-Alanyl-tRNA(Ala) + 32 L-Arginyl-tRNA(Arg) + 31 L-Asparaginyl-tRNA(Asn) + 9 L-Cysteinyl-tRNA(Cys) + 45 L-Glutaminyl-tRNA(Gln) + 24 Glycyl-tRNA(Gly) + 13 L-Histidyl-tRNA(His) + 67 L-Isoleucyl-tRNA(Ile) + 86 L-Leucyl-tRNA(Leu) + 60 L-Lysine-tRNA (Lys) + 11 L-Methionyl-tRNA (Met) + 49 L-Phenylalanyl-tRNA(Phe) + 15 L-Prolyl-tRNA(Pro) + 58 L-Seryl-tRNA(Ser) + 36 L-Threonyl-tRNA(Thr) + 7 L-Tryptophanyl-tRNA(Trp) + 44 L-Valyl-tRNA(Val) + 58 L-Aspartyl-tRNA(Asp) + 83 L-Glutamyl-tRNA(Glu) -> 3166 H+ + 3166 Phosphate + 1583 ADP + 1583 GDP + 23 tRNA(Tyr) + 40 tRNA(Ala) + 32 tRNA(Arg) + 31 tRNA(Asn) + 9 tRNA(Cys) + 45 tRNA(Gln) + 24 tRNA(Gly) + 13 tRNA(His) + 67 tRNA(Ile) + 86 tRNA(Leu) + 60 tRNA(Lys) + 11 tRNA(Met) + 49 tRNA(Phe) + 15 tRNA(Pro) + 58 tRNA(Ser) + 36 tRNA(Thr) + 7 tRNA(Trp) + 44 tRNA(Val) + 58 tRNA(Asp) + 83 tRNA (Glu) + PAS_chr1-4_0452_peptide  (cytoplasm)

17135. r_PAS_chr1-4_0546_peptide_translation
   6630 H2O + 3315 ATP + 3315 GTP + 69 L-Tyrosyl-tRNA(Tyr) + 124 L-Alanyl-tRNA(Ala) + 56 L-Arginyl-tRNA(Arg) + 101 L-Asparaginyl-tRNA(Asn) + 18 L-Cysteinyl-tRNA(Cys) + 81 L-Glutaminyl-tRNA(Gln) + 75 Glycyl-tRNA(Gly) + 28 L-Histidyl-tRNA(His) + 123 L-Isoleucyl-tRNA(Ile) + 192 L-Leucyl-tRNA(Leu) + 109 L-Lysine-tRNA (Lys) + 17 L-Methionyl-tRNA (Met) + 72 L-Phenylalanyl-tRNA(Phe) + 62 L-Prolyl-tRNA(Pro) + 101 L-Seryl-tRNA(Ser) + 75 L-Threonyl-tRNA(Thr) + 15 L-Tryptophanyl-tRNA(Trp) + 110 L-Valyl-tRNA(Val) + 102 L-Aspartyl-tRNA(Asp) + 127 L-Glutamyl-tRNA(Glu) -> 6630 H+ + 6630 Phosphate + 3315 ADP + 3315 GDP + 69 tRNA(Tyr) + 124 tRNA(Ala) + 56 tRNA(Arg) + 101 tRNA(Asn) + 18 tRNA(Cys) + 81 tRNA(Gln) + 75 tRNA(Gly) + 28 tRNA(His) + 123 tRNA(Ile) + 192 tRNA(Leu) + 109 tRNA(Lys) + 17 tRNA(Met) + 72 tRNA(Phe) + 62 tRNA(Pro) + 101 tRNA(Ser) + 75 tRNA(Thr) + 15 tRNA(Trp) + 110 tRNA(Val) + 102 tRNA(Asp) + 127 tRNA (Glu) + PAS_chr1-4_0546_peptide  (cytoplasm)

17136. r_PAS_chr1-4_0550_peptide_translation
   1990 H2O + 995 ATP + 995 GTP + 10 L-Tyrosyl-tRNA(Tyr) + 19 L-Alanyl-tRNA(Ala) + 27 L-Arginyl-tRNA(Arg) + 36 L-Asparaginyl-tRNA(Asn) + 2 L-Cysteinyl-tRNA(Cys) + 24 L-Glutaminyl-tRNA(Gln) + 20 Glycyl-tRNA(Gly) + 18 L-Histidyl-tRNA(His) + 30 L-Isoleucyl-tRNA(Ile) + 42 L-Leucyl-tRNA(Leu) + 42 L-Lysine-tRNA (Lys) + 9 L-Methionyl-tRNA (Met) + 16 L-Phenylalanyl-tRNA(Phe) + 30 L-Prolyl-tRNA(Pro) + 36 L-Seryl-tRNA(Ser) + 35 L-Threonyl-tRNA(Thr) + 4 L-Tryptophanyl-tRNA(Trp) + 23 L-Valyl-tRNA(Val) + 42 L-Aspartyl-tRNA(Asp) + 32 L-Glutamyl-tRNA(Glu) -> 1990 H+ + 1990 Phosphate + 995 ADP + 995 GDP + 10 tRNA(Tyr) + 19 tRNA(Ala) + 27 tRNA(Arg) + 36 tRNA(Asn) + 2 tRNA(Cys) + 24 tRNA(Gln) + 20 tRNA(Gly) + 18 tRNA(His) + 30 tRNA(Ile) + 42 tRNA(Leu) + 42 tRNA(Lys) + 9 tRNA(Met) + 16 tRNA(Phe) + 30 tRNA(Pro) + 36 tRNA(Ser) + 35 tRNA(Thr) + 4 tRNA(Trp) + 23 tRNA(Val) + 42 tRNA(Asp) + 32 tRNA (Glu) + PAS_chr1-4_0550_peptide  (cytoplasm)

17137. r_PAS_chr1-4_0629_peptide_translation
   1922 H2O + 961 ATP + 961 GTP + 19 L-Tyrosyl-tRNA(Tyr) + 33 L-Alanyl-tRNA(Ala) + 11 L-Arginyl-tRNA(Arg) + 25 L-Asparaginyl-tRNA(Asn) + 3 L-Cysteinyl-tRNA(Cys) + 14 L-Glutaminyl-tRNA(Gln) + 35 Glycyl-tRNA(Gly) + L-Histidyl-tRNA(His) + 35 L-Isoleucyl-tRNA(Ile) + 70 L-Leucyl-tRNA(Leu) + 19 L-Lysine-tRNA (Lys) + 3 L-Methionyl-tRNA (Met) + 41 L-Phenylalanyl-tRNA(Phe) + 21 L-Prolyl-tRNA(Pro) + 45 L-Seryl-tRNA(Ser) + 25 L-Threonyl-tRNA(Thr) + 7 L-Tryptophanyl-tRNA(Trp) + 44 L-Valyl-tRNA(Val) + 13 L-Aspartyl-tRNA(Asp) + 16 L-Glutamyl-tRNA(Glu) -> 1922 H+ + 1922 Phosphate + 961 ADP + 961 GDP + 19 tRNA(Tyr) + 33 tRNA(Ala) + 11 tRNA(Arg) + 25 tRNA(Asn) + 3 tRNA(Cys) + 14 tRNA(Gln) + 35 tRNA(Gly) + tRNA(His) + 35 tRNA(Ile) + 70 tRNA(Leu) + 19 tRNA(Lys) + 3 tRNA(Met) + 41 tRNA(Phe) + 21 tRNA(Pro) + 45 tRNA(Ser) + 25 tRNA(Thr) + 7 tRNA(Trp) + 44 tRNA(Val) + 13 tRNA(Asp) + 16 tRNA (Glu) + PAS_chr1-4_0629_peptide  (cytoplasm)

17138. r_PAS_chr2-1_0039_peptide_translation
   3670 H2O + 1835 ATP + 1835 GTP + 31 L-Tyrosyl-tRNA(Tyr) + 28 L-Alanyl-tRNA(Ala) + 26 L-Arginyl-tRNA(Arg) + 79 L-Asparaginyl-tRNA(Asn) + 9 L-Cysteinyl-tRNA(Cys) + 41 L-Glutaminyl-tRNA(Gln) + 27 Glycyl-tRNA(Gly) + 15 L-Histidyl-tRNA(His) + 70 L-Isoleucyl-tRNA(Ile) + 116 L-Leucyl-tRNA(Leu) + 74 L-Lysine-tRNA (Lys) + 21 L-Methionyl-tRNA (Met) + 58 L-Phenylalanyl-tRNA(Phe) + 14 L-Prolyl-tRNA(Pro) + 86 L-Seryl-tRNA(Ser) + 41 L-Threonyl-tRNA(Thr) + 6 L-Tryptophanyl-tRNA(Trp) + 49 L-Valyl-tRNA(Val) + 57 L-Aspartyl-tRNA(Asp) + 69 L-Glutamyl-tRNA(Glu) -> 3670 H+ + 3670 Phosphate + 1835 ADP + 1835 GDP + 31 tRNA(Tyr) + 28 tRNA(Ala) + 26 tRNA(Arg) + 79 tRNA(Asn) + 9 tRNA(Cys) + 41 tRNA(Gln) + 27 tRNA(Gly) + 15 tRNA(His) + 70 tRNA(Ile) + 116 tRNA(Leu) + 74 tRNA(Lys) + 21 tRNA(Met) + 58 tRNA(Phe) + 14 tRNA(Pro) + 86 tRNA(Ser) + 41 tRNA(Thr) + 6 tRNA(Trp) + 49 tRNA(Val) + 57 tRNA(Asp) + 69 tRNA (Glu) + PAS_chr2-1_0039_peptide  (cytoplasm)

17139. r_PAS_chr2-1_0076_peptide_translation
   762 H2O + 381 ATP + 381 GTP + 4 L-Tyrosyl-tRNA(Tyr) + 10 L-Alanyl-tRNA(Ala) + 6 L-Arginyl-tRNA(Arg) + 7 L-Asparaginyl-tRNA(Asn) + 9 L-Glutaminyl-tRNA(Gln) + 6 Glycyl-tRNA(Gly) + L-Histidyl-tRNA(His) + 10 L-Isoleucyl-tRNA(Ile) + 19 L-Leucyl-tRNA(Leu) + 21 L-Lysine-tRNA (Lys) + 4 L-Methionyl-tRNA (Met) + 3 L-Phenylalanyl-tRNA(Phe) + 11 L-Prolyl-tRNA(Pro) + 26 L-Seryl-tRNA(Ser) + 7 L-Threonyl-tRNA(Thr) + 2 L-Tryptophanyl-tRNA(Trp) + 20 L-Valyl-tRNA(Val) + 13 L-Aspartyl-tRNA(Asp) + 11 L-Glutamyl-tRNA(Glu) -> 762 H+ + 762 Phosphate + 381 ADP + 381 GDP + 4 tRNA(Tyr) + 10 tRNA(Ala) + 6 tRNA(Arg) + 7 tRNA(Asn) + 9 tRNA(Gln) + 6 tRNA(Gly) + tRNA(His) + 10 tRNA(Ile) + 19 tRNA(Leu) + 21 tRNA(Lys) + 4 tRNA(Met) + 3 tRNA(Phe) + 11 tRNA(Pro) + 26 tRNA(Ser) + 7 tRNA(Thr) + 2 tRNA(Trp) + 20 tRNA(Val) + 13 tRNA(Asp) + 11 tRNA (Glu) + PAS_chr2-1_0076_peptide  (cytoplasm)